Riboflavin metabolism - Anaplasma phagocytophilum Dog2
KEGG pathway apd00740
Organism: Anaplasma phagocytophilum Dog2 (Prokaryotes > Bacteria > Alphaproteobacteria > Anaplasma)
Genes are placed on KEGG's reference pathway by orthology. The organism may not use every step.
Class: Metabolism > Metabolism of cofactors and vitamins

## Riboflavin biosynthesis, plants and bacteria, GTP => riboflavin/FMN/FAD (module M00125, partly present)
1. GTP => 2,5-Diamino-6-(5-phospho-D-ribosylamino)pyrimidin-4(3H)-one. GTP + 4 H2O <=> Formate + 2,5-Diamino-6-(5-phospho-D-ribosylamino)pyrimidin-4(3H)-one + 2 Orthophosphate (R00425, EC 3.5.4.25). Catalysed by GTP cyclohydrolase II: YYY_06180.
2. 2,5-Diamino-6-(5-phospho-D-ribosylamino)pyrimidin-4(3H)-one => 5-Amino-6-(5'-phosphoribosylamino)uracil. 2,5-Diamino-6-(5-phospho-D-ribosylamino)pyrimidin-4(3H)-one + H2O <=> 5-Amino-6-(5'-phosphoribosylamino)uracil + Ammonia (R03459, EC 3.5.4.26). Catalysed by diaminohydroxyphosphoribosylaminopyrimidine deaminase / 5-amino-6-(5-phosphoribosylamino)uracil reductase: YYY_00170.
3. 5-Amino-6-(5'-phosphoribosylamino)uracil => 5-Amino-6-(5'-phospho-D-ribitylamino)uracil. 5-Amino-6-(5'-phospho-D-ribitylamino)uracil + NADP+ <=> 5-Amino-6-(5'-phosphoribosylamino)uracil + NADPH + H+ (R03458, EC 1.1.1.193). Catalysed by diaminohydroxyphosphoribosylaminopyrimidine deaminase / 5-amino-6-(5-phosphoribosylamino)uracil reductase: YYY_00170.
4. 5-Amino-6-(5'-phospho-D-ribitylamino)uracil => 5-Amino-6-(1-D-ribitylamino)uracil. Reaction R07280. No gene is listed for this step.
5. New starting compound: D-Ribulose 5-phosphate => L-3,4-Dihydroxybutan-2-one 4-phosphate. D-Ribulose 5-phosphate <=> L-3,4-Dihydroxybutan-2-one 4-phosphate + Formate (R07281, EC 4.1.99.12). Catalysed by 3,4-dihydroxy 2-butanone 4-phosphate synthase: YYY_06250.
6. 5-Amino-6-(1-D-ribitylamino)uracil + L-3,4-Dihydroxybutan-2-one 4-phosphate => 6,7-Dimethyl-8-(D-ribityl)lumazine. 5-Amino-6-(1-D-ribitylamino)uracil + L-3,4-Dihydroxybutan-2-one 4-phosphate <=> 6,7-Dimethyl-8-(D-ribityl)lumazine + 2 H2O + Orthophosphate (R04457, EC 2.5.1.78). Catalysed by 6,7-dimethyl-8-ribityllumazine synthase: YYY_02615.
7. 6,7-Dimethyl-8-(D-ribityl)lumazine => Riboflavin. 2 6,7-Dimethyl-8-(D-ribityl)lumazine <=> Riboflavin + 5-Amino-6-(1-D-ribitylamino)uracil (R00066, EC 2.5.1.9). Catalysed by riboflavin synthase: YYY_00525.
8. Riboflavin => FMN. ATP + Riboflavin <=> ADP + FMN (R00549, EC 2.7.1.26). Catalysed by riboflavin kinase / FMN adenylyltransferase: YYY_05425.
9. FMN => FAD. ATP + FMN <=> Diphosphate + FAD (R00161, EC 2.7.7.2). Catalysed by riboflavin kinase / FMN adenylyltransferase: YYY_05425.

## Further reactions
* Dimethylallyl phosphate + Reduced FMN => Prenylated FMNH2. Dimethylallyl phosphate + Reduced FMN <=> Prenylated FMNH2 + Orthophosphate (R11225, EC 2.5.1.129). Catalysed by flavin prenyltransferase: YYY_03520.
